L-glutamine biosynthesis I in Stanieria cyanosphaera
Subsystem of Stanieria-Cyanosphaera (paromita98/RECONSTRUCTION-OF-GENOME-SCALE-METABOLIC-MODEL), a genome-scale metabolic model of Stanieria cyanosphaera. It holds 3 reactions and 1 gene.

1. L-Glutamate:ammonia ligase (ADP-forming), EC 6.3.1.2
   NH3 + ATP + L-Glutamate → Phosphate + H+ + ADP + L-Glutamine  (cytosol)
   Genes: NC_019748_1_2174565_2173147

2. glutamine synthetase, putative, EC 6.3.1.2
   NH3 + ATP + Undecaprenyl-diphospho-N-acetylmuramoyl-(N-acetylglucosamine)-L-alanyl-D-glutamyl-L-lysyl-D-alanyl-D-alanine → Phosphate + H+ + ADP + Undecaprenyl-diphospho-N-acetylmuramoyl-(N-acetylglucosamine)-L-alanyl-D-glutaminyl-L-lysyl-D-alanyl-D-alanine  (cytosol)
   Genes: NC_019748_1_2174565_2173147

3. glutamine synthetase, putative, EC 6.3.1.2
   NH3 + ATP + Undecaprenyl-diphospho-N-acetylmuramoyl--N-acetylglucosamine-L-ala-D-glu-meso-2-6-diaminopimeloyl-D-ala-D-ala → Phosphate + H+ + ADP + Undecaprenyl-diphospho-N-acetylmuramoyl-(N-acetylglucosamine)-L-alanyl-D-glutaminyl-meso-2,6-diaminopimeloyl-D-alanyl-D-alanine  (cytosol)
   Genes: NC_019748_1_2174565_2173147